Pathway: Degradation of flavonoids - Rhizobium sp. N731
KEGG pathway rhx00946
Organism: Rhizobium sp. N731 (Prokaryotes > Bacteria > Alphaproteobacteria > Rhizobium)
The steps and any description are KEGG's general ones. This genome's genes are matched to them by orthology.
Class: Metabolism > Biosynthesis of other secondary metabolites

## Reactions
Daidzin => Daidzein. Daidzin + H2O <=> Daidzein + beta-D-Glucose (R13051, EC 3.2.1.21). Catalysed by beta-glucosidase: bglS-1 (AMK02_PC00059), bglS-2 (AMK02_PD00418); beta-glucosidase: AMK02_CH03759.
Genistin => Genistein. Genistin + H2O <=> Genistein + beta-D-Glucose (R13052, EC 3.2.1.21). Catalysed by beta-glucosidase: bglS-1, bglS-2; beta-glucosidase: AMK02_CH03759.
Rutin => Isoquercitrin. Rutin + H2O <=> Isoquercitrin + beta-L-Rhamnose (R13063, EC 3.2.1.40). Catalysed by alpha-L-rhamnosidase: AMK02_PB00051.
Isoquercitrin => Quercetin. Isoquercitrin + H2O <=> Quercetin + beta-D-Glucose (R13065, EC 3.2.1.21). Catalysed by beta-glucosidase: bglS-1, bglS-2; beta-glucosidase: AMK02_CH03759.
Naringin => Naringenin 7-O-beta-D-glucoside. Naringin + H2O <=> Naringenin 7-O-beta-D-glucoside + beta-L-Rhamnose (R13064, EC 3.2.1.40). Catalysed by alpha-L-rhamnosidase: AMK02_PB00051.
Naringenin 7-O-beta-D-glucoside => Naringenin. Naringenin 7-O-beta-D-glucoside + H2O <=> Naringenin + beta-D-Glucose (R13081, EC 3.2.1.21). Catalysed by beta-glucosidase: bglS-1, bglS-2; beta-glucosidase: AMK02_CH03759.
